Path2Models BMID000000140819: Tyrosine metabolism
Organism: Rhodopseudomonas palustris (strain TIE-1)
26 reactions and 36 genes.
The model assigns no subsystems; reactions are grouped by the KEGG pathway of their KEGG reaction, so a group may be only a fragment of its pathway. Arrows are two-way because the pipeline did not curate directions.

1. Succinate-semialdehyde:NADP+ oxidoreductase, EC 1.2.1.16, 1.2.1.79
   2 H(+) + succinate(2-) + NADPH <-> 4-oxobutanoate + H2O + NADP(+)  (intracellular)
   Genes: Rpal_0465 or Rpal_2568 or MetaCyc_GHPC_471_MONOMER or MetaCyc_GHPC_2588_MONOMER
   KEGG R00714

2. 5-carboxymethyl-2-hydroxymuconic-semialdehyde:NADP+ oxidoreductase, EC 1.1.1.312, 1.2.1.45
   H(+) + H(+) + (3E)-5-oxopent-3-ene-1,2,5-tricarboxylate + NADPH <-> 5-Carboxymethyl-2-hydroxymuconic semialdehyde + H2O + NADP(+)  (intracellular)
   Genes: Rpal_5184 or Rpal_4281
   KEGG R04419

3. 3,4-Dihydroxyphenylacetate:oxygen 2,3-oxidoreductase (decyclizing), EC 1.13.11.15
   H(+) + 5-Carboxymethyl-2-hydroxymuconic semialdehyde <-> dioxygen + (3,4-dihydroxyphenyl)acetate  (intracellular)
   Genes: Rpal_1859 or MetaCyc_GHPC_4325_MONOMER or MetaCyc_GHPC_1876_MONOMER
   KEGG R03303

4. 4-Hydroxyphenylpyruvate:oxygen oxidoreductase (hydroxylating,decarboxylating), EC 1.13.11.27
   CO(2) + homogentisate <-> 3-(4-hydroxyphenyl)pyruvate + dioxygen  (intracellular)
   Genes: Rpal_0005 or MetaCyc_GHPC_5_MONOMER
   KEGG R02521

5. L-tyrosine:2-oxoglutarate aminotransferase, EC 2.6.1.1, 2.6.1.5, 2.6.1.57, 2.6.1.9
   2-oxoglutarate + L-tyrosine zwitterion <-> 3-(4-hydroxyphenyl)pyruvate + L-glutamate  (intracellular)
   Genes: Rpal_4809 or Rpal_4927
   KEGG R00734

6. L-Tyrosine:oxygen oxidoreductase (deaminating), EC 1.4.3.2
   H(+) + H2O + dioxygen + L-tyrosine zwitterion <-> H(+) + NH4(+) + 3-(4-hydroxyphenyl)pyruvate + hydrogen peroxide  (intracellular)
   Genes: Rpal_4809 or Rpal_4927
   KEGG R00729

7. L-tyrosine:pyruvate aminotransferase, EC 2.6.1.58
   pyruvate + L-tyrosine zwitterion <-> 3-(4-hydroxyphenyl)pyruvate + L-alanine zwitterion  (intracellular)
   Genes: Rpal_4809 or Rpal_4927
   KEGG R09254

8. L-Normetanephrine:oxygen oxidoreductase (deaminating) (copper-containing), EC 1.4.3.4
   H2O + dioxygen + L-Normetanephrine <-> NH4(+) + 3-methoxy-4-hydroxyphenylglycolaldehyde + hydrogen peroxide  (intracellular)
   Genes: Rpal_0413
   KEGG R04893

9. L-Metanephrine:oxygen oxidoreductase (deaminating) (flavin-containing), EC 1.4.3.4
   H(+) + H2O + dioxygen + Metanephrine <-> H(+) + 3-methoxy-4-hydroxyphenylglycolaldehyde + hydrogen peroxide + methylammonium  (intracellular)
   Genes: Rpal_0413
   KEGG R04894

10. 4-[(1R)-1-Hydroxy-2-(methylamino)ethyl]-1,2-benzenediol:oxygen oxidoreductase(deaminating)(flavin-containing), EC 1.4.3.4
   H2O + R-adrenaline + dioxygen <-> 3,4-dihydroxymandelaldehyde + hydrogen peroxide + methylammonium  (intracellular)
   Genes: Rpal_0413
   KEGG R02919

11. 4-[(1R)-2-Amino-1-hydroxyethyl]-1,2-benzenediol:oxygen oxidoreductase(deaminating)(flavin-containing), EC 1.4.3.4
   H(+) + H2O + dioxygen + noradrenaline <-> H(+) + NH4(+) + 3,4-dihydroxymandelaldehyde + hydrogen peroxide  (intracellular)
   Genes: Rpal_0413
   KEGG R02532

12. 3,4-dihydroxyphenylethyleneglycol:NAD+ oxidoreductase, EC 1.1.1.1
   3,4-dihydroxyphenylethyleneglycol + NAD(+) <-> H(+) + NADH(2-) + 3,4-dihydroxymandelaldehyde  (intracellular)
   Genes: Rpal_0378 or Rpal_1398 or Rpal_2166 or Rpal_3477 or Rpal_4176 or Rpal_4444
   KEGG R04880

13. Succinate-semialdehyde:NAD+ oxidoreductase, EC 1.2.1.16, 1.2.1.24
   2 H(+) + NADH(2-) + succinate(2-) <-> 4-oxobutanoate + H2O + NAD(+)  (intracellular)
   Genes: Rpal_0465 or Rpal_2568
   KEGG R00713

14. 5-carboxymethyl-2-hydroxymuconic-semialdehyde:NAD+ oxidoreductase, EC 1.1.1.312, 1.2.1.45, 1.2.1.60
   2 H(+) + NADH(2-) + (3E)-5-oxopent-3-ene-1,2,5-tricarboxylate <-> 5-Carboxymethyl-2-hydroxymuconic semialdehyde + H2O + NAD(+)  (intracellular)
   Genes: Rpal_5184 or Rpal_4281 or MetaCyc_GHPC_4324_MONOMER
   KEGG R04418

15. 4-hydroxy-2-oxo-heptandioate succinate semialdehyde-lyase (pyruvate-forming), EC 4.1.2.-, 4.1.2.n4
   4-oxobutanoate + pyruvate <-> 4-hydroxy-2-ketopimelate  (intracellular)
   Genes: Rpal_4276
   KEGG R01645, R01647

16. R04895, EC 4.2.1.-
   2-oxohept-3-enedioate + H2O <-> 4-hydroxy-2-ketopimelate  (intracellular)
   Genes: Rpal_4279
   KEGG R04895, R06897

17. R04131, EC 4.2.1.-
   H2O + 2-Oxohept-3-enedioate <-> 4-hydroxy-2-ketopimelate  (intracellular)
   Genes: Rpal_4279
   KEGG R04131, R04132

18. 4-(2-Aminoethyl)-1,2-benzenediol:oxygen oxidoreductase(deaminating)(flavin-containing), EC 1.4.3.21, 1.4.3.4, 1.4.3.6, 1.4.9.2
   H2O + dopamine + dioxygen <-> 3,4-dihydroxyphenylacetaldehyde + NH4(+) + hydrogen peroxide  (intracellular)
   Genes: Rpal_0413
   KEGG R04300

19. 3-Methoxytyramine:oxygen oxidoreductase (deaminating) (copper-containing), EC 1.4.3.4
   H2O + 3-methoxytyramine + dioxygen <-> NH4(+) + hydrogen peroxide + (4-hydroxy-3-methoxyphenyl)acetaldehyde  (intracellular)
   Genes: Rpal_0413
   KEGG R04890

20. Tyramine:oxygen oxidoreductase(deaminating)(flavin-containing), EC 1.4.3.21, 1.4.3.22, 1.4.3.4, 1.4.3.6, 1.4.9.2
   H2O + dioxygen + tyramine <-> NH4(+) + hydrogen peroxide + (4-hydroxyphenyl)acetaldehyde  (intracellular)
   Genes: Rpal_0413
   KEGG R02382

21. Homogentisate:oxygen 1,2-oxidoreductase (decyclizing), EC 1.13.11.5
   H(+) + 4-maleylacetoacetate <-> homogentisate + dioxygen  (intracellular)
   Genes: Rpal_5153 or MetaCyc_GHPC_5212_MONOMER
   KEGG R02519

22. 4-Maleylacetoacetate cis-trans-isomerase, EC 5.2.1.2
   4-maleylacetoacetate <-> 4-fumarylacetoacetate(2-)  (intracellular)
   Genes: Rpal_5152 or MetaCyc_GHPC_5211_MONOMER
   KEGG R03181

23. 4-fumarylacetoacetate fumarylhydrolase, EC 3.7.1.2
   H2O + 4-fumarylacetoacetate(2-) <-> H(+) + acetoacetate + fumarate(2-)  (intracellular)
   Genes: Rpal_5151 or MetaCyc_GHPC_2170_MONOMER or MetaCyc_GHPC_3972_MONOMER or MetaCyc_GHPC_4558_MONOMER or MetaCyc_GHPC_5210_MONOMER
   KEGG R01364

24. 3-fumarylpyruvate fumarylhydrolase, EC 3.7.1.-, 3.7.1.20, 3.7.1.5
   H2O + 3-fumarylpyruvate <-> H(+) + pyruvate + fumarate(2-)  (intracellular)
   Genes: Rpal_4515
   KEGG R01085

25. R04777, EC 2.3.1.-
   H(+) + CoA + p-Hydroxyphenylacetylglycine <-> glycine + 4-Hydroxyphenylacetyl-CoA  (intracellular)
   Genes: Rpal_0769
   KEGG R04777

26. 5-Carboxymethyl-2-hydroxymuconate delta2,delta4-2-oxo,delta3-isomerase, EC 5.3.3.10
   (3E)-5-oxopent-3-ene-1,2,5-tricarboxylate <-> 5-Carboxy-2-oxohept-3-enedioate  (intracellular)
   Genes: Rpal_3395 or Rpal_4280
   KEGG R04379